Carbon metabolism - Glarea lozoyensis
KEGG pathway glz01200
Organism: Glarea lozoyensis (Eukaryotes > Fungi > Ascomycetes > Leotiomycetes)
Genes are placed on KEGG's reference pathway by orthology. The organism may not use every step.
Class: Pathway map

Carbon metabolism is the most basic aspect of life. This map presents an overall view of central carbon metabolism, where the number of carbons is shown for each compound denoted by a circle, excluding a cofactor (CoA, CoM, THF, or THMPT) that is replaced by an asterisk. The map contains carbon utilization pathways of glycolysis (map00010), pentose phosphate pathway (map00030), and citrate cycle (map00020), and six known carbon fixation pathways (map00710 and map00720) as well as some pathways of methane metabolism (map00680). The six carbon fixation pathways are: (1) reductive pentose phosphate cycle (Calvin cycle) in plants and cyanobacteria that perform oxygenic photosynthesis, (2) reductive citrate cycle in photosynthetic green sulfur bacteria and some chemolithoautotrophs, (3) 3-hydroxypropionate bi-cycle in photosynthetic green nonsulfur bacteria, two variants of 4-hydroxybutyrate pathways in Crenarchaeota called (4) hydroxypropionate-hydroxybutyrate cycle and (5) dicarboxylate-hydroxybutyrate cycle, and (6) reductive acetyl-CoA pathway in methanogenic bacteria.

Pentose phosphate pathway (Pentose phosphate cycle) (module M00004, complete in this genome)
1. beta-D-Glucose 6-phosphate => D-Glucono-1,5-lactone 6-phosphate. beta-D-Glucose 6-phosphate + NADP+ <=> D-Glucono-1,5-lactone 6-phosphate + NADPH + H+ (R02736, EC 1.1.1.363, 1.1.1.49). Catalysed by glucose-6-phosphate 1-dehydrogenase: GLAREA_00837. Alternatively: beta-D-Glucose 6-phosphate + NAD+ <=> D-Glucono-1,5-lactone 6-phosphate + NADH + H+ (R10907, EC 1.1.1.363). Catalysed by glucose-6-phosphate 1-dehydrogenase: GLAREA_00837.
2. D-Glucono-1,5-lactone 6-phosphate => 6-Phospho-D-gluconate. D-Glucono-1,5-lactone 6-phosphate + H2O <=> 6-Phospho-D-gluconate (R02035, EC 3.1.1.31). Catalysed by 6-phosphogluconolactonase: GLAREA_09254.
3. 6-Phospho-D-gluconate => D-Ribulose 5-phosphate. 6-Phospho-D-gluconate + NADP+ <=> D-Ribulose 5-phosphate + CO2 + NADPH + H+ (R01528, EC 1.1.1.44). Catalysed by 6-phosphogluconate dehydrogenase: GLAREA_02112, GLAREA_03380. Alternatively: 6-Phospho-D-gluconate + NAD+ <=> D-Ribulose 5-phosphate + CO2 + NADH + H+ (R10221, EC 1.1.1.343). Catalysed by 6-phosphogluconate dehydrogenase: GLAREA_02112, GLAREA_03380.
4. D-Ribulose 5-phosphate <=> D-Xylulose 5-phosphate (R01529, EC 5.1.3.1). Catalysed by ribulose-phosphate 3-epimerase: GLAREA_05687.
5. From the product of step 3: D-Ribulose 5-phosphate <=> D-Ribose 5-phosphate. D-Ribose 5-phosphate <=> D-Ribulose 5-phosphate (R01056, EC 5.3.1.6). Catalysed by ribose 5-phosphate isomerase A: GLAREA_09585; ribose 5-phosphate isomerase B: GLAREA_04132.
6. D-Ribose 5-phosphate + D-Xylulose 5-phosphate <=> Sedoheptulose 7-phosphate + D-Glyceraldehyde 3-phosphate. Sedoheptulose 7-phosphate + D-Glyceraldehyde 3-phosphate <=> D-Ribose 5-phosphate + D-Xylulose 5-phosphate (R01641, EC 2.2.1.1). Catalysed by transketolase: GLAREA_03374.
7. Sedoheptulose 7-phosphate + D-Glyceraldehyde 3-phosphate <=> D-Erythrose 4-phosphate + D-Fructose 6-phosphate (R08575, EC 2.2.1.2). Catalysed by transaldolase: GLAREA_00599.
8. D-Erythrose 4-phosphate + D-Xylulose 5-phosphate <=> D-Fructose 6-phosphate + D-Glyceraldehyde 3-phosphate. D-Fructose 6-phosphate + D-Glyceraldehyde 3-phosphate <=> D-Erythrose 4-phosphate + D-Xylulose 5-phosphate (R01067, EC 2.2.1.1). Catalysed by transketolase: GLAREA_03374.
9. D-Fructose 6-phosphate <=> alpha-D-Glucose 6-phosphate. alpha-D-Glucose 6-phosphate <=> D-Fructose 6-phosphate (R13199, EC 5.3.1.9). Catalysed by glucose-6-phosphate isomerase: GLAREA_12579.
10. alpha-D-Glucose 6-phosphate <=> beta-D-Glucose 6-phosphate (R02739, EC 5.3.1.9). Catalysed by glucose-6-phosphate isomerase: GLAREA_12579.

Glycolysis (Embden-Meyerhof pathway), glucose => pyruvate (module M00001, complete in this genome)
1. alpha-D-Glucose => alpha-D-Glucose 6-phosphate. ATP + alpha-D-Glucose <=> ADP + alpha-D-Glucose 6-phosphate (R01786, EC 2.7.1.1). Catalysed by hexokinase: GLAREA_00039, GLAREA_02282, GLAREA_02311, GLAREA_02375.
2. alpha-D-Glucose 6-phosphate <=> D-Fructose 6-phosphate. Reaction R13199 (GLAREA_12579), as in step 9 of module M00004.
3. D-Fructose 6-phosphate => D-Fructose 1,6-bisphosphate. ATP + D-Fructose 6-phosphate <=> ADP + D-Fructose 1,6-bisphosphate (R00756, EC 2.7.1.11). Catalysed by 6-phosphofructokinase 1: GLAREA_02833.
4. D-Fructose 1,6-bisphosphate <=> Glycerone phosphate + D-Glyceraldehyde 3-phosphate (R01068, EC 4.1.2.13). Catalysed by fructose-bisphosphate aldolase, class II: GLAREA_06008, GLAREA_11810.
5. Glycerone phosphate <=> D-Glyceraldehyde 3-phosphate. D-Glyceraldehyde 3-phosphate <=> Glycerone phosphate (R01015, EC 5.3.1.1). Catalysed by triosephosphate isomerase (TIM): GLAREA_03084, GLAREA_04131.
6. D-Glyceraldehyde 3-phosphate <=> 3-Phospho-D-glyceroyl phosphate. D-Glyceraldehyde 3-phosphate + Orthophosphate + NAD+ <=> 3-Phospho-D-glyceroyl phosphate + NADH + H+ (R01061, EC 1.2.1.12). Catalysed by glyceraldehyde 3-phosphate dehydrogenase (phosphorylating): GLAREA_03012.
7. 3-Phospho-D-glyceroyl phosphate <=> 3-Phospho-D-glycerate. ATP + 3-Phospho-D-glycerate <=> ADP + 3-Phospho-D-glyceroyl phosphate (R01512, EC 2.7.2.3). Catalysed by phosphoglycerate kinase: GLAREA_12287.
8. 3-Phospho-D-glycerate <=> 2-Phospho-D-glycerate. 2-Phospho-D-glycerate <=> 3-Phospho-D-glycerate (R01518, EC 5.4.2.12). Catalysed by 2,3-bisphosphoglycerate-independent phosphoglycerate mutase: GLAREA_02886.
9. 2-Phospho-D-glycerate <=> Phosphoenolpyruvate. 2-Phospho-D-glycerate <=> Phosphoenolpyruvate + H2O (R00658, EC 4.2.1.11). Catalysed by enolase 1/2/3: GLAREA_02048.
10. Phosphoenolpyruvate => Pyruvate. ATP + Pyruvate <=> ADP + Phosphoenolpyruvate (R00200, EC 2.7.1.40). Catalysed by pyruvate kinase: GLAREA_11240.

Citrate cycle (TCA cycle, Krebs cycle) (module M00009, complete in this genome)
1. Acetyl-CoA + Oxaloacetate <=> Citrate. Citrate + CoA <=> Acetyl-CoA + H2O + Oxaloacetate (R00351, EC 2.3.3.1). Catalysed by citrate synthase: GLAREA_03837.
2. Citrate => Isocitrate. Citrate <=> cis-Aconitate + H2O (R01325, EC 4.2.1.3). Catalysed by aconitate hydratase: GLAREA_01888. Then: Isocitrate <=> cis-Aconitate + H2O (R01900, EC 4.2.1.3). Catalysed by aconitate hydratase: GLAREA_01888. Alternatively: Citrate <=> Isocitrate (R01324, EC 4.2.1.3). Catalysed by aconitate hydratase: GLAREA_01888.
3. Isocitrate => 2-Oxoglutarate. Isocitrate + NADP+ <=> Oxalosuccinate + NADPH + H+ (R01899, EC 1.1.1.42). Catalysed by isocitrate dehydrogenase: GLAREA_09680. Then: Oxalosuccinate <=> 2-Oxoglutarate + CO2 (R00268, EC 1.1.1.42). Catalysed by isocitrate dehydrogenase: GLAREA_09680. Alternatively: Isocitrate + NADP+ <=> 2-Oxoglutarate + CO2 + NADPH + H+ (R00267, EC 1.1.1.42). Catalysed by isocitrate dehydrogenase: GLAREA_09680. Alternatively: Isocitrate + NAD+ <=> 2-Oxoglutarate + CO2 + NADH + H+ (R00709, EC 1.1.1.41). Catalysed by isocitrate dehydrogenase (NAD+): GLAREA_04844, GLAREA_12605.
4. 2-Oxoglutarate + Enzyme N6-(lipoyl)lysine => [Dihydrolipoyllysine-residue succinyltransferase] S-succinyldihydrolipoyllysine. 2-Oxoglutarate + Thiamin diphosphate <=> 3-Carboxy-1-hydroxypropyl-ThPP + CO2 (R00621, EC 1.2.4.2). Catalysed by 2-oxoglutarate dehydrogenase E1 component: GLAREA_07368. Then: 3-Carboxy-1-hydroxypropyl-ThPP + Enzyme N6-(lipoyl)lysine <=> [Dihydrolipoyllysine-residue succinyltransferase] S-succinyldihydrolipoyllysine + Thiamin diphosphate (R03316, EC 1.2.4.2). Catalysed by 2-oxoglutarate dehydrogenase E1 component: GLAREA_07368. Alternatively: 2-Oxoglutarate + Enzyme N6-(lipoyl)lysine <=> [Dihydrolipoyllysine-residue succinyltransferase] S-succinyldihydrolipoyllysine + CO2 (R01700, EC 1.2.4.2). Catalysed by 2-oxoglutarate dehydrogenase E1 component: GLAREA_07368.
5. [Dihydrolipoyllysine-residue succinyltransferase] S-succinyldihydrolipoyllysine => Succinyl-CoA + Enzyme N6-(dihydrolipoyl)lysine. Succinyl-CoA + Enzyme N6-(dihydrolipoyl)lysine <=> CoA + [Dihydrolipoyllysine-residue succinyltransferase] S-succinyldihydrolipoyllysine (R02570, EC 2.3.1.61). Catalysed by 2-oxoglutarate dehydrogenase E2 component (dihydrolipoamide succinyltransferase): GLAREA_10242.
6. Enzyme N6-(dihydrolipoyl)lysine => Enzyme N6-(lipoyl)lysine. Enzyme N6-(dihydrolipoyl)lysine + NAD+ <=> Enzyme N6-(lipoyl)lysine + NADH + H+ (R07618, EC 1.8.1.4). Catalysed by dihydrolipoyl dehydrogenase: GLAREA_12425.
7. Succinyl-CoA <=> Succinate. GTP + Succinate + CoA <=> GDP + Orthophosphate + Succinyl-CoA (R00432, EC 6.2.1.4). Catalysed by succinyl-CoA synthetase alpha subunit: GLAREA_01791, GLAREA_02795; succinyl-CoA synthetase beta subunit: GLAREA_03068. Alternatively: ITP + Succinate + CoA <=> IDP + Orthophosphate + Succinyl-CoA (R00727, EC 6.2.1.4). Catalysed by succinyl-CoA synthetase alpha subunit: GLAREA_01791, GLAREA_02795; succinyl-CoA synthetase beta subunit: GLAREA_03068.
8. Succinate <=> Fumarate. Quinone + Succinate <=> Hydroquinone + Fumarate (R02164, EC 1.3.5.1). Catalysed by succinate dehydrogenase (ubiquinone) flavoprotein subunit: GLAREA_05732, GLAREA_12805; succinate dehydrogenase (ubiquinone) iron-sulfur subunit: GLAREA_04970; succinate dehydrogenase (ubiquinone) cytochrome b560 subunit: GLAREA_04718; succinate dehydrogenase (ubiquinone) membrane anchor subunit: GLAREA_08485.
9. Fumarate <=> (S)-Malate. (S)-Malate <=> Fumarate + H2O (R01082, EC 4.2.1.2). Catalysed by fumarate hydratase, class II: GLAREA_01626.
10. (S)-Malate <=> Oxaloacetate. (S)-Malate + NAD+ <=> Oxaloacetate + NADH + H+ (R00342, EC 1.1.1.37). Catalysed by malate dehydrogenase: GLAREA_09348, GLAREA_10284.

Malonate semialdehyde pathway, propanoyl-CoA => acetyl-CoA (module M00013, complete in this genome)
1. Propanoyl-CoA => Propenoyl-CoA. Propanoyl-CoA + Oxygen <=> Propenoyl-CoA + Hydrogen peroxide (R12356, EC 1.3.3.6). Catalysed by acyl-CoA oxidase: GLAREA_00676.
2. Propenoyl-CoA => 3-Hydroxypropionyl-CoA. 3-Hydroxypropionyl-CoA <=> Propenoyl-CoA + H2O (R03045, EC 4.2.1.17, 4.2.1.-). Catalysed by enoyl-CoA hydratase: GLAREA_12945; multifunctional beta-oxidation protein: GLAREA_12633.
3. 3-Hydroxypropionyl-CoA => 3-Hydroxypropanoate. 3-Hydroxypropanoate + CoA <=> 3-Hydroxypropionyl-CoA + H2O (R03158, EC 3.1.2.4). Catalysed by 3-hydroxyisobutyryl-CoA hydrolase: GLAREA_06182.
4. 3-Hydroxypropanoate => 3-Oxopropanoate. 3-Hydroxypropanoate + NAD+ <=> 3-Oxopropanoate + NADH + H+ (R01608, EC 1.1.1.59). Catalysed by 3-hydroxyisobutyrate/3-hydroxypropionate dehydrogenase: GLAREA_01875.
5. 3-Oxopropanoate => Acetyl-CoA. 3-Oxopropanoate + CoA + NAD+ <=> Acetyl-CoA + CO2 + NADH + H+ (R00705, EC 1.2.1.18, 1.2.1.27). Catalysed by malonate-semialdehyde dehydrogenase (acetylating) / methylmalonate-semialdehyde dehydrogenase: GLAREA_00365. Alternatively: 3-Oxopropanoate + CoA + NADP+ <=> Acetyl-CoA + CO2 + NADPH + H+ (R00706, EC 1.2.1.18). Catalysed by malonate-semialdehyde dehydrogenase (acetylating) / methylmalonate-semialdehyde dehydrogenase: GLAREA_00365.

Formaldehyde assimilation, xylulose monophosphate pathway (module M00344, complete in this genome)
1. Formaldehyde => Glycerone. D-Xylulose 5-phosphate + Formaldehyde <=> D-Glyceraldehyde 3-phosphate + Glycerone (R01440, EC 2.2.1.3). Catalysed by dihydroxyacetone synthase: GLAREA_06711.
2. Glycerone => Glycerone phosphate. ATP + Glycerone <=> ADP + Glycerone phosphate (R01011, EC 2.7.1.29). Catalysed by triose/dihydroxyacetone kinase / FAD-AMP lyase (cyclizing): GLAREA_02829, GLAREA_06224.
3. Glycerone phosphate <=> D-Fructose 1,6-bisphosphate. Reaction R01068 (GLAREA_06008, GLAREA_11810), as in step 4 of module M00001.
4. D-Fructose 1,6-bisphosphate => D-Fructose 6-phosphate. D-Fructose 1,6-bisphosphate + H2O <=> D-Fructose 6-phosphate + Orthophosphate (R00762, EC 3.1.3.11). Catalysed by fructose-1,6-bisphosphatase I: GLAREA_05945.

Glyoxylate cycle (module M00012, complete in this genome)
1. Acetyl-CoA + Oxaloacetate <=> Citrate. Reaction R00351 (GLAREA_03837), as in step 1 of module M00009.
2. Citrate => cis-Aconitate. Reaction R01325 (GLAREA_01888), as in step 2 of module M00009.
3. cis-Aconitate => Isocitrate. Reaction R01900 (GLAREA_01888), as in step 2 of module M00009.
4. Isocitrate => Glyoxylate. Isocitrate <=> Succinate + Glyoxylate (R00479, EC 4.1.3.1). Catalysed by isocitrate/methylisocitrate lyase: GLAREA_01576, GLAREA_09662, GLAREA_09995.
5. Acetyl-CoA + Glyoxylate <=> (S)-Malate. (S)-Malate + CoA <=> Acetyl-CoA + H2O + Glyoxylate (R00472, EC 2.3.3.9). Catalysed by malate synthase: GLAREA_01627.
6. (S)-Malate <=> Oxaloacetate. Reaction R00342 (GLAREA_09348, GLAREA_10284), as in step 10 of module M00009.

Glycine cleavage system (module M00621, complete in this genome)
1. Glycine + Lipoylprotein <=> [Protein]-S8-aminomethyldihydrolipoyllysine + CO2 (R03425, EC 1.4.4.2). Catalysed by glycine cleavage system P protein (glycine dehydrogenase): GLAREA_00555.
2. [Protein]-S8-aminomethyldihydrolipoyllysine + Tetrahydrofolate <=> Dihydrolipoylprotein + 5,10-Methylenetetrahydrofolate + Ammonia (R04125, EC 2.1.2.10). Catalysed by glycine cleavage system T protein (aminomethyltransferase): GLAREA_07694.
3. Dihydrolipoylprotein => Lipoylprotein. Dihydrolipoylprotein + NAD+ <=> Lipoylprotein + NADH + H+ (R03815, EC 1.8.1.4). Catalysed by dihydrolipoyl dehydrogenase: GLAREA_12425.
4. From the substrate of step 2: Glycine + Tetrahydrofolate => Ammonia + 5,10-Methylenetetrahydrofolate. Glycine + Tetrahydrofolate + NAD+ <=> 5,10-Methylenetetrahydrofolate + Ammonia + CO2 + NADH + H+ (R01221, EC 1.4.1.27). Catalysed by glycine cleavage system P protein (glycine dehydrogenase): GLAREA_00555; dihydrolipoyl dehydrogenase: GLAREA_12425; glycine cleavage system T protein (aminomethyltransferase): GLAREA_07694; glycine cleavage system H protein: GLAREA_02965.

Serine biosynthesis, glycerate-3P => serine (module M00020, complete in this genome)
1. 3-Phospho-D-glycerate => 3-Phosphonooxypyruvate. 3-Phospho-D-glycerate + NAD+ <=> 3-Phosphonooxypyruvate + NADH + H+ (R01513, EC 1.1.1.95). Catalysed by D-3-phosphoglycerate dehydrogenase / 2-oxoglutarate reductase: GLAREA_01328, GLAREA_07044.
2. 3-Phosphonooxypyruvate => O-Phospho-L-serine. O-Phospho-L-serine + 2-Oxoglutarate <=> 3-Phosphonooxypyruvate + L-Glutamate (R04173, EC 2.6.1.52). Catalysed by phosphoserine aminotransferase: GLAREA_01038.
3. O-Phospho-L-serine => L-Serine. O-Phospho-L-serine + H2O <=> L-Serine + Orthophosphate (R00582, EC 3.1.3.3). Catalysed by phosphoserine phosphatase: GLAREA_12153.

Photorespiration (module M00532, partly present)
1. D-Ribulose 1,5-bisphosphate => 2-Phosphoglycolate + 3-Phospho-D-glycerate. Reaction R03140. No gene is listed for this step.
2. 2-Phosphoglycolate => Glycolate. Reaction R01334. No gene is listed for this step.
3. Glycolate + Oxygen => Glyoxylate + Hydrogen peroxide. Reaction R00475. No gene is listed for this step.
4. Hydrogen peroxide => Oxygen. 2 Hydrogen peroxide <=> Oxygen + 2 H2O (R00009, EC 1.11.1.6). Catalysed by catalase: GLAREA_03268, GLAREA_05744, GLAREA_05931, GLAREA_05963, GLAREA_07374, GLAREA_07949, GLAREA_10263, GLAREA_11042.
5. From the product of step 3: Glyoxylate + L-Glutamate => 2-Oxoglutarate + Glycine. Glycine + 2-Oxoglutarate <=> Glyoxylate + L-Glutamate (R00372, EC 2.6.1.44). Catalysed by alanine-glyoxylate transaminase / serine-glyoxylate transaminase / serine-pyruvate transaminase: GLAREA_00608.
- Alternative to step 5: Glyoxylate => Glycine. L-Alanine + Glyoxylate <=> Pyruvate + Glycine (R00369, EC 2.6.1.44). Catalysed by alanine-glyoxylate transaminase / serine-glyoxylate transaminase / serine-pyruvate transaminase: GLAREA_00608.
6. Glycine => L-Serine. 5,10-Methylenetetrahydrofolate + Glycine + H2O <=> Tetrahydrofolate + L-Serine (R00945, EC 2.1.2.1). Catalysed by glycine hydroxymethyltransferase: GLAREA_01943, GLAREA_10556.
7. L-Serine + Glyoxylate <=> Hydroxypyruvate + Glycine (R00588, EC 2.6.1.45). Catalysed by alanine-glyoxylate transaminase / serine-glyoxylate transaminase / serine-pyruvate transaminase: GLAREA_00608.
8. Hydroxypyruvate => D-Glycerate. Reaction R01388 or R01392. No gene is listed for this step.
9. D-Glycerate => 3-Phospho-D-glycerate. ATP + D-Glycerate <=> ADP + 3-Phospho-D-glycerate (R01514, EC 2.7.1.31). Catalysed by D-glycerate 3-kinase: GLAREA_12634.
10. From the product of step 7: Glycine => Ammonia. Reaction R01221 (GLAREA_00555, GLAREA_12425, GLAREA_07694, GLAREA_02965), as in step 4 of module M00621.

C4-dicarboxylic acid cycle, NAD - malic enzyme type (module M00171, partly present)
1. Phosphoenolpyruvate => Oxaloacetate. Reaction R00345. No gene is listed for this step.
2. Oxaloacetate <=> L-Aspartate. L-Aspartate + 2-Oxoglutarate <=> Oxaloacetate + L-Glutamate (R00355, EC 2.6.1.1). Catalysed by aspartate aminotransferase, cytoplasmic: GLAREA_04659; aspartate aminotransferase, mitochondrial: GLAREA_09653.
3. L-Aspartate <=> Oxaloacetate. Reaction R00355 (GLAREA_04659, GLAREA_09653), as in step 2 of module M00171.
4. Oxaloacetate <=> (S)-Malate. Reaction R00342 (GLAREA_09348, GLAREA_10284), as in step 10 of module M00009.
5. (S)-Malate <=> Pyruvate. (S)-Malate + NAD+ <=> Pyruvate + CO2 + NADH + H+ (R00214, EC 1.1.1.38). Catalysed by malate dehydrogenase (oxaloacetate-decarboxylating): GLAREA_08534.
6. Pyruvate <=> L-Alanine. L-Alanine + 2-Oxoglutarate <=> Pyruvate + L-Glutamate (R00258, EC 2.6.1.2). Catalysed by alanine transaminase: GLAREA_01378.
7. L-Alanine <=> Pyruvate. Reaction R00258 (GLAREA_01378), as in step 6 of module M00171.
8. Pyruvate => Phosphoenolpyruvate. Reaction R00206. No gene is listed for this step.

Further reactions
- Crotonoyl-CoA <=> (S)-3-Hydroxybutanoyl-CoA. (S)-3-Hydroxybutanoyl-CoA <=> Crotonoyl-CoA + H2O (R03026, EC 4.2.1.17). Catalysed by enoyl-CoA hydratase: GLAREA_12945.
- Acetoacetyl-CoA <=> Acetyl-CoA. 2 Acetyl-CoA <=> CoA + Acetoacetyl-CoA (R00238, EC 2.3.1.9). Catalysed by acetyl-CoA C-acetyltransferase: GLAREA_04174, GLAREA_05373.
- D-Erythrose 4-phosphate + Glycerone phosphate => Sedoheptulose 1,7-bisphosphate. Sedoheptulose 1,7-bisphosphate <=> Glycerone phosphate + D-Erythrose 4-phosphate (R01829, EC 4.1.2.13). Catalysed by fructose-bisphosphate aldolase, class II: GLAREA_06008, GLAREA_11810.
- Pyruvate => Oxaloacetate. ATP + Pyruvate + HCO3- <=> ADP + Orthophosphate + Oxaloacetate (R00344, EC 6.4.1.1). Catalysed by pyruvate carboxylase: GLAREA_00402.
- Acetate <=> Acetyl phosphate. ATP + Acetate <=> ADP + Acetyl phosphate (R00315, EC 2.7.2.1). Catalysed by acetate kinase: GLAREA_11248.
- Acetate => Acetyl-CoA. ATP + Acetate + CoA <=> AMP + Diphosphate + Acetyl-CoA (R00235, EC 6.2.1.1). Catalysed by acetyl-CoA synthetase: GLAREA_03609.
- Oxaloacetate => Phosphoenolpyruvate. ATP + Oxaloacetate <=> ADP + Phosphoenolpyruvate + CO2 (R00341, EC 4.1.1.49). Catalysed by phosphoenolpyruvate carboxykinase (ATP): GLAREA_01482.
- (S)-Malate <=> Pyruvate + CO2. (S)-Malate + NADP+ <=> Pyruvate + CO2 + NADPH + H+ (R00216, EC 1.1.1.40). Catalysed by malate dehydrogenase (oxaloacetate-decarboxylating)(NADP+): GLAREA_06238, GLAREA_07146.
- O-Acetyl-L-serine + Hydrogen sulfide => L-Cysteine. O-Acetyl-L-serine + Hydrogen sulfide <=> L-Cysteine + Acetate (R00897, EC 2.5.1.47). Catalysed by cysteine synthase: GLAREA_06840, GLAREA_08375; O-acetylhomoserine/O-acetylserine sulfhydrylase: GLAREA_03850, GLAREA_09554.
- D-Ribose 5-phosphate <=> 5-Phospho-alpha-D-ribose 1-diphosphate. ATP + D-Ribose 5-phosphate <=> AMP + 5-Phospho-alpha-D-ribose 1-diphosphate (R01049, EC 2.7.6.1). Catalysed by ribose-phosphate pyrophosphokinase: GLAREA_00561, GLAREA_03533, GLAREA_11533.
- 2-Methylcitrate => (Z)-But-2-ene-1,2,3-tricarboxylate. 2-Methylcitrate <=> (Z)-But-2-ene-1,2,3-tricarboxylate + H2O (R04424, EC 4.2.1.79). Catalysed by 2-methylcitrate dehydratase: GLAREA_02483.
- Pyruvate => Acetyl-CoA. Pyruvate + CoA + NAD+ <=> Acetyl-CoA + CO2 + NADH + H+ (R00209, EC 1.2.1.104). Catalysed by pyruvate dehydrogenase E1 component subunit alpha: GLAREA_12506; pyruvate dehydrogenase E1 component subunit beta: GLAREA_10756; dihydrolipoyl dehydrogenase: GLAREA_12425; pyruvate dehydrogenase E2 component (dihydrolipoyllysine-residue acetyltransferase): GLAREA_08239.
- Butanoyl-CoA => Crotonoyl-CoA. Butanoyl-CoA + FAD <=> FADH2 + Crotonoyl-CoA (R01175, EC 1.3.3.6). Catalysed by acyl-CoA oxidase: GLAREA_00676.
- (S)-3-Hydroxybutanoyl-CoA <=> Acetoacetyl-CoA. (S)-3-Hydroxybutanoyl-CoA + NADP+ <=> Acetoacetyl-CoA + NADPH + H+ (R01976, EC 1.1.1.157). Catalysed by 3-hydroxybutyryl-CoA dehydrogenase: GLAREA_00891.
- 2-Oxoglutarate => Succinyl-CoA. 2-Oxoglutarate + CoA + NAD+ <=> Succinyl-CoA + CO2 + NADH + H+ (R08549, EC 1.2.1.105). Catalysed by 2-oxoglutarate dehydrogenase E1 component: GLAREA_07368; dihydrolipoyl dehydrogenase: GLAREA_12425; 2-oxoglutarate dehydrogenase E2 component (dihydrolipoamide succinyltransferase): GLAREA_10242.
- alpha-D-Glucose 6-phosphate <=> beta-D-Fructose 6-phosphate (R02740, EC 5.3.1.9). Catalysed by glucose-6-phosphate isomerase: GLAREA_12579.
- L-Serine => Ammonia + Pyruvate. L-Serine <=> Pyruvate + Ammonia (R00220, EC 4.3.1.17, 4.3.1.19). Catalysed by threonine dehydratase: GLAREA_04517, GLAREA_10567; L-serine/L-threonine ammonia-lyase: GLAREA_07336.
- Formate => CO2. Formate + NAD+ <=> H+ + CO2 + NADH (R00519, EC 1.17.1.9). Catalysed by formate dehydrogenase: GLAREA_01144.
- D-Gluconic acid => 6-Phospho-D-gluconate. ATP + D-Gluconic acid <=> ADP + 6-Phospho-D-gluconate (R01737, EC 2.7.1.12). Catalysed by gluconokinase: GLAREA_12337.
- Formaldehyde => Formate. S-Formylglutathione + H2O <=> Formate + Glutathione (R00527, EC 3.1.2.12). Catalysed by S-formylglutathione hydrolase: GLAREA_05493.
- Formaldehyde => Formate. S-(Hydroxymethyl)glutathione + NAD+ <=> S-Formylglutathione + NADH + H+ (R06983, EC 1.1.1.284). Catalysed by S-(hydroxymethyl)glutathione dehydrogenase / alcohol dehydrogenase: GLAREA_03363.
- Methanol => Formaldehyde. Methanol + Oxygen <=> Formaldehyde + Hydrogen peroxide (R00608, EC 1.1.3.13). Catalysed by alcohol oxidase: GLAREA_02973, GLAREA_06765, GLAREA_10773, GLAREA_12622.
- Formamide => Formate + Ammonia. Formamide + H2O <=> Formate + Ammonia (R00524, EC 3.5.1.49). Catalysed by formamidase: GLAREA_02856.
- D-Glucono-1,5-lactone => D-Gluconic acid. D-Glucono-1,5-lactone + H2O <=> D-Gluconic acid (R01519, EC 3.1.1.17). Catalysed by gluconolactonase: GLAREA_09440.

Modules complete in this genome
- Serine biosynthesis, glycerate-3P => serine (M00020)
- Formaldehyde assimilation, xylulose monophosphate pathway (M00344)
- Citrate cycle, first carbon oxidation, oxaloacetate => 2-oxoglutarate (M00010)
- Citrate cycle, second carbon oxidation, 2-oxoglutarate => oxaloacetate (M00011)
- Glyoxylate cycle (M00012)
- Glycolysis, core module involving three-carbon compounds (M00002)
- Pentose phosphate pathway (Pentose phosphate cycle) (M00004)
- PRPP biosynthesis, ribose-5P => PRPP (M00005)
- Pentose phosphate pathway, oxidative phase, glucose-6P => ribulose-5P (M00006)
- Glycolysis (Embden-Meyerhof pathway), glucose => pyruvate (M00001)
- Pentose phosphate pathway, non-oxidative phase, fructose-6P => ribose-5P (M00007)
- Citrate cycle (TCA cycle, Krebs cycle) (M00009)
- Malonate semialdehyde pathway, propanoyl-CoA => acetyl-CoA (M00013)
- Glycine cleavage system (M00621)
- Pyruvate oxidation, pyruvate => acetyl-CoA (M00307)
